L-arabinose degradation I in Klebsiella variicola
Subsystem of Klebsiella_variicola_Metacyc (JunGeng/Microbiota-D3), a genome-scale metabolic model of Klebsiella variicola. It holds 3 reactions and 4 genes.

1. L-arabinose isomerase, EC 5.3.1.4
   L-Arabinose ⇌ L-ribulose  (system)
   Genes: WP_008807461.1

2. ribulokinase, EC 2.7.1.16
   ATP + L-ribulose → ADP + L-ribulose 5-phosphate + H+  (system)
   Genes: WP_012968947.1

3. L-ribulose-5-phosphate 4-epimerase, EC 5.1.3.4
   L-ribulose 5-phosphate ⇌ D-xylulose 5-phosphate  (system)
   Genes: WP_012968949.1 or WP_012969108.1

Genes: WP_012968947.1, WP_008807461.1, WP_012968949.1, WP_012969108.1